Exchange and demand reactions in Latilactobacillus sakei subsp. sakei DSM 20017 = JCM 1157
Subsystem of Lactobacillus sakei subsp. sakei DSM 20017 = JCM 1157 strain LT-13 (Tjmoutinho/Lactobacillus), a genome-scale metabolic model of Latilactobacillus sakei subsp. sakei DSM 20017 = JCM 1157. It holds 92 reactions.

Boundary reactions, extracellular, both ways: L-methionine R-oxide; Pb; L-alanylglycine; ala-L-Thr-L; ala-L-glu-L; Salicin; Cd2+; GLUM; D-Fructose; H2O; L-Glutamate; Na+; Cu2+; D-Mannitol; Cys-Gly; H+; GLCN; L-Arginine; Ornithine; Maltose; Glycerol; Gly-Met; Phosphate; L-Methionine; Choline sulfate; Zn2+; Choline; ala-L-asp-L; Sucrose; Dulcose; Gly-Phe; L-Serine; D-Methionine; N-Acetyl-D-glucosamine; Butyro-betaine; Gly-Cys; Ursin; XAN; Gly-Gln; Allantoin; Sorbitol; Cytosine; Mg; D-Mannose; Thiamin; L-Lysine; BET; Gly-Tyr; fe3; Mn2+; Co2+; ARSENOBETAINE; L-Methionine S-oxide; Hg2+; Ala-Leu; gly-asp-L; D-Glucose; TRHL; D-Ribose; HYXN; crotonobetaine; gly-pro-L; Gly-Leu; BIOT; O2; gly-glu-L; Ala-Gln; Uracil; met-L-ala-L; gly-asn-L; K+; LACT; Ala-His; CELB; CO2; Ca2+; Sulfate; CoA; Spermidine; Menaquinone 7; L-Isoleucine; Folate; L-Tryptophan; ocdca; L-Valine; Cl-; meso-2,6-Diaminopimelate; NADP; Heme; Putrescine; Riboflavin.
Boundary reactions, cytosol, both ways: Biomass.